blankName (saracardoso/Metabolic_Models): Cholesterol metabolism
Organism: Homo sapiens
57 reactions and 31 genes.

1. MAR01437, EC 2.3.3.10
   acetoacetyl-CoA + acetyl-CoA + H2O => CoA + H+ + HMG-CoA  (cytosol)
   Genes: HMGCS1
   Evidence: PMID 7913309, 11087424, 11108725, 1358203, 7893153
   KEGG R01978; MetaNetX MNXR100660, MNXR107257 Closed in the default model.

2. MAR01451, EC 4.1.1.33
   (R)-5-diphosphomevalonate + ATP => ADP + CO2 + isopentenyl-pPP + Pi  (cytosol)
   Genes: MVD
   Evidence: PMID 8626466, 11108725, 12121718, 12520181, 12736493, 12913254, 14972328, 15467276, 17180682, 8626466, 9375384
   KEGG R01121; MetaNetX MNXR124221, MNXR97776

3. MAR01457, EC 2.5.1.1, 2.5.1.10, 2.5.1.29
   dimethylallyl-PP + isopentenyl-pPP => geranyl-PP + PPi  (cytosol)
   Genes: GGPS1 or FDPS
   Evidence: PMID 10026212, 9741684, 16684881, 11108725, 12121718, 17180682, 7295734, 8119922, 8188698
   KEGG R01658; MetaNetX MNXR97512

4. MAR01460, EC 2.5.1.1, 2.5.1.10, 2.5.1.29
   geranyl-PP + isopentenyl-pPP => farnesyl-PP + PPi  (cytosol)
   Genes: GGPS1 or FDPS
   Evidence: PMID 10026212, 9741684, 16684881, 11108725, 12121718, 17180682, 7295734, 8119922, 8188698
   KEGG R02003; MetaNetX MNXR99634

5. MAR01531, EC 1.14.13.15
   H+ + NADH + O2 + provitamin D3 => 27alpha-hydroxy-7-dehydrocholesterol + H2O + NAD+  (cytosol)
   Genes: CYP27A1
   Evidence: PMID 11254748, 12581873
   MetaNetX MNXR103635 Closed in the default model.

6. MAR01570, EC 1.3.1.72
   H+ + NADPH + zymosterol => cholestenol + NADP+  (cytosol)
   Genes: DHCR24
   Evidence: PMID 12162789, 9291139, 9638657
   KEGG R07498; MetaNetX MNXR105284 Closed in the default model.

7. MAR01577, EC 4.1.3.4
   HMG-CoA => acetoacetate + acetyl-CoA  (mitochondria)
   Genes: HMGCL or HMGCLL1
   Evidence: PMID 8440722, 164460, 8440722
   KEGG R01360; MetaNetX MNXR100662, MNXR106950 Closed in the default model.

8. MAR01576, EC 6.2.1.16
   acetoacetate + ATP + CoA => acetoacetyl-CoA + AMP + PPi  (mitochondria)
   Genes: AACS
   Evidence: PMID 4073493
   Rhea 16118, 16117; KEGG R01357; MetaNetX MNXR95136 Closed in the default model.

9. MAR03105, EC 2.3.1.9
   acetoacetyl-CoA + CoA <=> 2 acetyl-CoA  (peroxisome)
   Genes: ACAT2
   Evidence: PMID 10064897, 10806397, 1121274, 11330060, 15733928, 1679347, 16927236, 17236799, 1735445, 1979337, 3194209, 6131897, 6378901, 7911016, 8241273
   Rhea 21039, 21036; KEGG R00238; MetaNetX MNXR95194

10. MAR04630, EC 1.1.1.34
   2 H+ + HMG-CoA + 2 NADPH => (R)-mevalonate + CoA + 2 NADP+  (peroxisome)
   Genes: HMGCR
   Evidence: PMID 10698924, 11108725, 12454262, 3745272, 3883347
   KEGG R02082; MetaNetX MNXR107304

11. Mevalonate Kinase (ATP), EC 2.7.1.36
   (R)-mevalonate + ATP => ADP + H+ + (R)-5-phosphomevalonate  (peroxisome)
   Genes: MVK
   Evidence: PMID 11111079
   Rhea 17066, 17065; MetaNetX MNXR101495

12. Phosphomevalonate Kinase, EC 2.7.4.2
   ATP + (R)-5-phosphomevalonate => ADP + (R)-5-diphosphomevalonate  (peroxisome)
   Genes: PMVK
   Evidence: PMID 11111079
   Rhea 16342, 16341; MetaNetX MNXR103043

13. Diphosphomevalonate Decarboxylase, EC 4.1.1.33
   ATP + (R)-5-diphosphomevalonate => ADP + CO2 + isopentenyl-pPP + Pi  (peroxisome)
   Genes: MVD
   Evidence: PMID 8188698
   MetaNetX MNXR97776

14. Dimethylallyltranstransferase, EC 2.5.1.1
   isopentenyl-pPP + dimethylallyl-PP => PPi + geranyl-PP  (peroxisome)
   Genes: FDPS
   Evidence: PMID 8188698
   MetaNetX MNXR97512

15. Geranyltranstransferase, EC 2.5.1.10
   isopentenyl-pPP + geranyl-PP => PPi + farnesyl-PP  (peroxisome)
   Genes: FDPS
   Evidence: PMID 8188698
   MetaNetX MNXR99634

16. Isopentenyl-Diphosphate D-Isomerase, EC 5.3.3.2
   isopentenyl-pPP <=> dimethylallyl-PP  (peroxisome)
   Genes: IDI1 or IDI2
   Evidence: PMID 11111079
   MetaNetX MNXR100796

17. Hydroxymethylglutaryl Coenzyme A Lyase, EC 4.1.3.4
   HMG-CoA => acetyl-CoA + acetoacetate  (peroxisome)
   Genes: HMGCL
   Evidence: PMID 11111079
   MetaNetX MNXR100662

18. Cytochrome P450 Lanosterol 14-Alpha-Demethylase (NADP), EC 1.14.14.1
   2 H+ + lanosterol + 3 NADPH + 3 O2 => 4,4-dimethyl-5alpha-cholesta-8,14,24-trien-3beta-ol + formate + 4 H2O + 3 NADP+  (cytosol)
   Genes: CYP4F8
   Evidence: PMID 10405341
   MetaNetX MNXR101115 Closed in the default model.

19. Cholesterol Monooxygenase
   cholesterol + H+ + NADPH + O2 <=> H2O + NADP+ + 20-hydroxycholesterol  (mitochondria)
   Evidence: PMID 1525048
   MetaNetX MNXR102300

20. Squalene Synthase, EC 2.5.1.21
   H+ + NADPH + 2 farnesyl-PP => NADP+ + 2 PPi + squalene  (endoplasmic reticulum)
   Genes: FDFT1
   Evidence: PMID 1318747
   MetaNetX MNXR104529

21. Squalene Epoxidase, Endoplasmic Reticular (NADP), EC 1.14.99.7
   H+ + NADPH + O2 + squalene => H2O + NADP+ + squalene 2,3-oxide  (endoplasmic reticulum)
   Genes: SQLE
   Evidence: PMID 1964954
   MetaNetX MNXR104447

22. Lanosterol Synthase, EC 5.4.99.7
   squalene 2,3-oxide => lanosterol  (endoplasmic reticulum)
   Genes: LSS
   Evidence: PMID 17925399, 17925400, 18830876, 18830877
   MetaNetX MNXR101117

23. Lanosterol, NADPH:Oxygen Oxidoreductase (14-Methyl Cleaving), EC 1.14.13.70
   2 H+ + 3 NADPH + 3 O2 + lanosterol => formate + 4 H2O + 3 NADP+ + 4,4-dimethyl-5alpha-cholesta-8,14,24-trien-3beta-ol  (endoplasmic reticulum)
   Genes: CYP51A1
   Evidence: PMID 11969204, 7946524
   MetaNetX MNXR101115

24. C-14 Sterol Reductase, EC 1.3.1.70
   H+ + NADPH + 4,4-dimethyl-5alpha-cholesta-8,14,24-trien-3beta-ol => NADP+ + 14-demethyllanosterol  (endoplasmic reticulum)
   Genes: TM7SF2
   Evidence: PMID 16784888
   MetaNetX MNXR96383

25. C-4 Sterol Methyl Oxidase (4, 4-Dimethylzymosterol), EC 4.2.1.17
   3 H+ + 3 NADPH + 3 O2 + 14-demethyllanosterol => 4 H2O + 3 NADP+ + 4alpha-carboxy-4beta-methyl-5alpha-cholesta-8,24-dien-3beta-ol  (endoplasmic reticulum)
   Genes: MSMO1
   MetaNetX MNXR94990

26. C-3 Sterol Dehydrogenase (4-Methylzymosterol)
   NADP+ + 4alpha-carboxy-4beta-methyl-5alpha-cholesta-8,24-dien-3beta-ol => CO2 + H+ + NADPH + 3-keto-4-methylzymosterol  (endoplasmic reticulum)
   Genes: NSDHL
   Evidence: PMID 10710235, 14506130
   MetaNetX MNXR95038

27. C-4 Methyl Sterol Oxidase
   NADP+ + O2 + 3-keto-4-methylzymosterol => CO2 + H+ + NADPH + Zymosterol Intermediate 2  (endoplasmic reticulum)
   Genes: NSDHL
   MetaNetX MNXR96419

28. C-3 Sterol Keto Reductase (Zymosterol), EC 4.2.1.17
   H+ + NADPH + Zymosterol Intermediate 2 => NADP+ + zymosterol  (endoplasmic reticulum)
   Genes: HSD17B4
   Evidence: PMID 12829805
   MetaNetX MNXR96413

29. 3-Beta-Hydroxysteroid-Delta (8), Delta (7)-Isomerase, EC 5.3.3.5
   zymosterol => 5alpha-cholesta-7,24-dien-3beta-ol  (endoplasmic reticulum)
   Genes: EBP
   Evidence: PMID 10391219
   MetaNetX MNXR96689

30. Lathosterol Oxidase, EC 1.3.3.2
   H+ + NADPH + O2 + 5alpha-cholesta-7,24-dien-3beta-ol => 2 H2O + NADP+ + 7-dehydrodesmosterol  (endoplasmic reticulum)
   Genes: SC5D
   Evidence: PMID 10344195
   MetaNetX MNXR101244

31. 7-Dehydrocholesterol Reductase, EC 1.3.1.21
   H+ + NADPH + 7-dehydrodesmosterol => NADP+ + desmosterol  (endoplasmic reticulum)
   Genes: DHCR7
   Evidence: PMID 9465114
   MetaNetX MNXR97383

32. 24-Dehydrocholesterol Reductase [Precursor], EC 2.3.1.42
   FADH2 + desmosterol => cholesterol + FAD  (endoplasmic reticulum)
   Genes: DHCR24
   Evidence: PMID 17984220, 19520779, 19520780
   MetaNetX MNXR97382 Closed in the default model.

33. Desmosterol Reductase
   H+ + NADPH + desmosterol => cholesterol + NADP+  (endoplasmic reticulum)
   Genes: DHCR24
   Evidence: PMID 17015489, 18216769, 6833883, 11229876

34. Delta24-Sterol Reductase, EC 1.3.1.72
   H+ + NADPH + zymosterol => NADP+ + cholestenol  (endoplasmic reticulum)
   Genes: DHCR24
   Evidence: PMID 12162789, 9291139, 9638657
   MetaNetX MNXR105284 Closed in the default model.

35. 3-Beta-Hydroxysteroid-Delta (8), Delta (7)-Isomerase, EC 5.3.3.5
   cholestenol => lathosterol  (endoplasmic reticulum)
   Genes: EBP
   Evidence: PMID 10391219
   MetaNetX MNXR96687

36. Lathosterol Oxidase, EC 1.3.3.2
   H+ + NADPH + O2 + lathosterol => 2 H2O + NADP+ + provitamin D3  (endoplasmic reticulum)
   Genes: SC5D or CYP7A1
   Evidence: PMID 10344195
   MetaNetX MNXR101245 Closed in the default model.

37. 7-Dehydrocholesterol Reductase, EC 1.3.1.21
   H+ + NADPH + provitamin D3 => cholesterol + NADP+  (endoplasmic reticulum)
   Genes: DHCR7
   Evidence: PMID 15670717
   MetaNetX MNXR97384

38. Lanosterol D24-Reductase, EC 1.3.1.72
   NADP+ + lathosterol => H+ + NADPH + 5alpha-cholesta-7,24-dien-3beta-ol  (endoplasmic reticulum)
   Genes: DHCR24
   Evidence: PMID 7946524
   MetaNetX MNXR96690 Closed in the default model.

39. 5Alpha-Cholest-7-En-3Beta-Ol Delta7-Delta8-Isomerase, EC 5.3.3.5
   lathosterol <=> cholestenol  (endoplasmic reticulum)
   Genes: EBP
   Evidence: PMID 12133002, 4475632, 5810070

40. C-4 Methyl Sterol Oxidase
   NAD+ + O2 + 3-keto-4-methylzymosterol => CO2 + H+ + NADH + Zymosterol Intermediate 2  (endoplasmic reticulum)
   Genes: MSMO1 or NSDHL
   MetaNetX MNXR96420 Closed in the default model.

41. Hydroxysteroid (17-Beta) Dehydrogenase 7, EC 1.1.1.270
   3 H+ + NADP+ + 3-keto-4-methylzymosterol <=> NADPH + 4alpha-methylzymosterol  (endoplasmic reticulum)
   Genes: HSD17B7
   Evidence: PMID 10544267, 12732193, 12829805

42. Biosynthesis of Steroids Enzyme Catalyzed
   2 H2O + 4alpha-methylzymosterol => CO2 + 6 H+ + zymosterol  (endoplasmic reticulum)
   Evidence: PMID 11108725

43. C-3 Sterol Dehydrogenase (4-Methylzymosterol)
   NAD+ + 4alpha-carboxy-4beta-methyl-5alpha-cholesta-8,24-dien-3beta-ol => CO2 + H+ + NADH + 3-keto-4-methylzymosterol  (endoplasmic reticulum)
   Genes: NSDHL
   Evidence: PMID 12829805
   MetaNetX MNXR96410 Closed in the default model.

44. 4, 4-Dimethyl-5A-Cholesta-8, 24-Dien-3B-Ol:NADP+ D14-Oxidoreductase, EC 1.3.1.70
   NADP+ + 14-demethyllanosterol <=> H+ + NADPH + 4,4-dimethyl-5alpha-cholesta-8,14,24-trien-3beta-ol  (endoplasmic reticulum)
   Genes: TM7SF2
   Evidence: PMID 11969204, 7946524

45. Methylsterol Monooxygenase, EC 1.14.13.72
   H+ + NADPH + 2 O2 + 14-demethyllanosterol => 2 H2O + NADP+ + 4alpha-carboxy-4beta-methyl-5alpha-cholesta-8,24-dien-3beta-ol  (endoplasmic reticulum)
   Evidence: PMID 14653780, 6299366, 7430141 Closed in the default model.

46. Presqualene Diphosphate:Farnesyl-Diphosphate Farnesyltransferase, EC 2.5.1.21
   H+ + NADPH + presqualene-PP <=> NADP+ + PPi + squalene  (endoplasmic reticulum)
   Genes: FDFT1
   Evidence: PMID 10449533, 1527001, 7864626, 8509416

47. Farnesyl-Diphosphate:Farnesyl-Diphosphate Farnesyltransferase, EC 2.5.1.21
   2 farnesyl-PP <=> PPi + presqualene-PP  (endoplasmic reticulum)
   Genes: FDFT1
   Evidence: PMID 11108725, 1527001, 17180682, 7864626, 8509416

48. RE3180C
   3 24,25-dihydrolanosterol + CO2 <=> 2 H2O + 3 4,4-Dimethylcholesta-8(9),14-Dien-3Beta-Ol + 4 One Carbon Unit  (cytosol)
   Evidence: PMID 11111101

49. Delta14-Sterol Reductase, EC 1.3.1.70
   H+ + NADPH + 4,4-Dimethylcholesta-8(9),14-Dien-3Beta-Ol <=> 4,4-dimethyl-5alpha-cholesta-8-en-3-beta-ol + NADP+  (cytosol)
   Genes: TM7SF2
   Evidence: PMID 11111101

50. RE3181C
   CO2 + 3 lanosterol => 3 4,4-dimethyl-5alpha-cholesta-8,14,24-trien-3beta-ol + 2 H2O + 4 One Carbon Unit  (cytosol)
   Evidence: PMID 11111101

51. Hydrolysis of 1-Gamma-Linolenoyl-Cholesterol, Cholesterol-Ester (18:3, Delta 6, 9, 12), EC 3.1.1.13
   H2O + 1-Gamma-Linolenoyl-Cholesterol, Cholesterol-Ester (18:3, Delta 6, 9, 12) => cholesterol + gamma-linolenate + H+  (lysosome)
   Genes: LIPA or CEL
   Evidence: PMID 377822 Closed in the default model.

52. Hydrolysis of 1-Linoleoyl-Cholesterol, Cholesterol-Ester (18:2, Delta 9, 12), EC 3.1.1.13
   H2O + 1-Linoleoyl-Cholesterol, Cholesterol-Ester (18:2, Delta 9, 12) => cholesterol + H+ + linoleate  (lysosome)
   Genes: LIPA or CEL
   Evidence: PMID 377822 Closed in the default model.

53. Hydrolysis of 1-Vaccenoyl-Cholesterol, Cholesterol-Ester (18:1, Delta 11), EC 3.1.1.13
   H2O + 1-Vaccenoyl-Cholesterol, Cholesterol-Ester (18:1, Delta 11) => cholesterol + cis-vaccenic acid + H+  (lysosome)
   Genes: LIPA or CEL
   Evidence: PMID 377822 Closed in the default model.

54. Hydrolysis of 1-Timnodnoyl-Cholesterol, Cholesterol-Ester (20:5, Delta 5, 8, 11, 14, 17), EC 3.1.1.13
   H2O + 1-Timnodnoyl-Cholesterol, Cholesterol-Ester (20:5, Delta 5,8,11,14,17) => cholesterol + EPA + H+  (lysosome)
   Genes: LIPA or CEL
   Evidence: PMID 377822 Closed in the default model.

55. Hydrolysis of Cholesteryl Arachidonate, Cholesterol-Ester (20:4, Delta 5, 8, 11, 14), EC 3.1.1.13
   H2O + Cholesteryl Arachidonate, Cholesterol-Ester (20:4, Delta 5,8,11,14) => arachidonate + cholesterol + H+  (lysosome)
   Genes: LIPA or CEL
   Evidence: PMID 377822 Closed in the default model.

56. Hydrolysis of Cholesteryl Docosahexanoate, Cholesterol-Ester (22:6, Delta 4, 7, 10, 13, 16, 19), EC 3.1.1.13
   H2O + Cholesteryl Docosahexanoate, Cholesterol-Ester (22:6, Delta 4,7,10,13,16,19) => cholesterol + DHA + H+  (lysosome)
   Genes: LIPA or CEL
   Evidence: PMID 377822 Closed in the default model.

57. Formation of Mevalonate-Lactone
   (R)-mevalonate + H+ => H2O + Mevalonate-Lactone  (cytosol)
   Evidence: PMID 11522061 Closed in the default model.